Alanine and Aspartate Metabolism in Faecalibacterium prausnitzii M21/2
Subsystem of Faecalibacterium prausnitzii M21/2 (cgj-tang/MAMBO_MCMC_run), a genome-scale metabolic model of Faecalibacterium prausnitzii M21/2. It holds 8 reactions and 11 genes.
The model file names no subsystems; reactions are grouped by the subsystem or pathway that their identifiers have in BiGG, VMH, KEGG or MetaCyc, so a group may be only a fragment of its pathway.

1. alanine racemase, EC 5.1.1.1
   L-alanine <-> D-alanine  (cytosol)
   Genes: 411485.10.peg.408 [g97]

2. D-alanine--D-alanine ligase (EC 6.3.2.4)
   2 D-alanine + ATP -> ADP + D-Alanyl-D-alanine + proton + hydrogenphosphate  (cytosol)
   Genes: Unknown [g11]

3. argininosuccinate synthase, reversible, EC 6.3.4.5
   L-aspartate(1-) + ATP + L-citrulline <-> AMP + N(omega)-(L-Arginino)succinate + proton + Diphosphate  (cytosol)
   Genes: 411485.10.peg.12 [g112] or 411485.10.peg.1907 [g113]

4. asparagine synthase (glutamine-hydrolysing), EC 6.3.5.4
   L-aspartate(1-) + ATP + L-glutamine + Water -> AMP + L-asparagine + L-glutamate(1-) + proton + Diphosphate  (cytosol)
   Genes: 411485.10.peg.184 [g116]

5. L-Asparagine amidohydrolase Alanine and aspartate metabolism / Cyanoamino acid metabolism / Nitrogen metabolism EC:3.5.1.1 EC:3.5.1.38
   L-asparagine + Water -> L-aspartate(1-) + Ammonium  (cytosol)
   Genes: 411485.10.peg.1103 [g693]

6. asparagine synthetase, EC 6.3.1.1
   L-aspartate(1-) + ATP + Ammonium -> AMP + L-asparagine + proton + Diphosphate  (cytosol)
   Genes: 411485.10.peg.1278 [g117]

7. L-aspartase, EC 4.3.1.1
   L-aspartate(1-) -> Fumarate + Ammonium  (cytosol)
   Genes: 411485.10.peg.1389 [g120] or 411485.10.peg.2078 [g121]

8. aspartate transaminase, EC 2.6.1.1
   2-Oxoglutarate + L-aspartate(1-) <-> L-glutamate(1-) + Oxaloacetate  (cytosol)
   Genes: 411485.10.peg.1956 [g122] or 411485.10.peg.2732 [g123]